Cardiolipin Biosynthesis CL(13:0/13:0/a-17:0/20:0) (SMP0225295, PW226989)

Organism: Homo sapiens
Category: Metabolite Pathway / Metabolic

Summary:
Cardiolipin (CL) is an important component of the inner mitochondrial membrane where it constitutes about 20% of the total lipid composition. It is essential for the optimal function of numerous enzymes that are involved in mitochondrial energy metabolism (Wikipedia). Cardiolipin biosynthesis occurs mainly in the mitochondria, but there also exists an alternative synthesis route for CDP-diacylglycerol that takes place in the endoplasmic reticulum. This second route may supplement this pathway. All membrane-localized enzymes are coloured dark green in the image. First, dihydroxyacetone phosphate (or glycerone phosphate) from glycolysis is used by the cytosolic enzyme glycerol-3-phosphate dehydrogenase [NAD(+)] to synthesize sn-glycerol 3-phosphate. Second, the mitochondrial outer membrane enzyme glycerol-3-phosphate acyltransferase esterifies an acyl-group to the sn-1 position of sn-glycerol 3-phosphate to form 1-acyl-sn-glycerol 3-phosphate (lysophosphatidic acid or LPA). Third, the enzyme 1-acyl-sn-glycerol-3-phosphate acyltransferase converts LPA into phosphatidic acid (PA or 1,2-diacyl-sn-glycerol 3-phosphate) by esterifying an acyl-group to the sn-2 position of the glycerol backbone. PA is then transferred to the inner mitochondrial membrane to continue cardiolipin synthesis. Fourth, magnesium-dependent phosphatidate cytidylyltransferase catalyzes the conversion of PA into CDP-diacylglycerol. Fifth, CDP-diacylglycerol--glycerol-3-phosphate 3-phosphatidyltransferase synthesizes phosphatidylglycerophosphate (PGP). Sixth, phosphatidylglycerophosphatase and protein-tyrosine phosphatase dephosphorylates PGP to form phosphatidylglycerol (PG). Last, cardiolipin synthase catalyzes the synthesis of cardiolipin by transferring a phosphatidyl group from a second CDP-diacylglycerol to PG. It requires a divalent metal cation cofactor.

References:
PMID 16678169, PMID 21173190, PMID 22409430, PMID 18238778, PMID 16460752, PMID 24549054, PMID 7772607, PMID 14702039, PMID 17974005